Butanoate metabolism in Kallipyga massiliensis ph2
Subsystem of EMBL GEMs Kallipyga massiliensis ph2, a genome-scale metabolic model of Kallipyga massiliensis ph2. It holds 3 reactions and 1 gene.
The model file names no subsystems; reactions are grouped by the subsystem or pathway that their identifiers have in BiGG, VMH, KEGG or MetaCyc, so a group may be only a fragment of its pathway.

1. Butyrate kinase, EC 2.7.2.7
   ATP + Butyrate (n-C4:0) => ADP + Butanoyl phosphate  (cytosol)

2. Phosphate butyryltransferase, EC 2.3.1.19
   Butanoyl-CoA + Phosphate <=> CoA + Butanoyl phosphate  (cytosol)
   Genes: WP_034579256.1

3. HCO3 equilibration reaction, EC 4.2.1.1
   CO2 + H2O <=> H+ + Bicarbonate  (cytosol)
   Genes: none (spontaneous)